EMBL GEMs Cardiobacterium hominis ATCC 15826: Purine and Pyrimidine Biosynthesis
Organism: Cardiobacterium hominis ATCC 15826
22 reactions and 19 genes.
The model file names no subsystems; reactions are grouped by the subsystem or pathway that their identifiers have in BiGG, VMH, KEGG or MetaCyc, so a group may be only a fragment of its pathway.

1. Adenylosuccinate synthase (ADSS), EC 6.3.4.4
   L-Aspartate + GTP + IMP => N6-(1,2-Dicarboxyethyl)-AMP + GDP + 2 H+ + Phosphate  (cytosol)
   Genes: EL199_RS07770 [WP_004142577_1]

2. Adenylsuccinate lyase (ADSL1r), EC 4.3.2.2
   N6-(1,2-Dicarboxyethyl)-AMP <=> AMP + Fumarate  (cytosol)
   Genes: purB [WP_004140112_1]

3. Adenylosuccinate lyase (ADSL2r), EC 4.3.2.2
   (S)-2-[5-Amino-1-(5-phospho-D-ribosyl)imidazole-4-carboxamido]succinate <=> 5-Amino-1-(5-Phospho-D-ribosyl)imidazole-4-carboxamide + Fumarate  (cytosol)
   Genes: purB [WP_004140112_1]

4. Phosphoribosylaminoimidazolecarboxamide formyltransferase (AICART), EC 2.1.2.3
   10-Formyltetrahydrofolate + 5-Amino-1-(5-Phospho-D-ribosyl)imidazole-4-carboxamide <=> 5-Formamido-1-(5-phospho-D-ribosyl)imidazole-4-carboxamide + 5,6,7,8-Tetrahydrofolate  (cytosol)
   Genes: purH [WP_004142517_1]

5. IMP cyclohydrolase (IMPC), EC 3.5.4.10
   H2O + IMP <=> 5-Formamido-1-(5-phospho-D-ribosyl)imidazole-4-carboxamide  (cytosol)
   Genes: purH [WP_004142517_1]

6. Phosphoribosylglycinamide formyltransferase (GARFT), EC 2.1.2.2
   10-Formyltetrahydrofolate + N1-(5-Phospho-D-ribosyl)glycinamide <=> N2-Formyl-N1-(5-phospho-D-ribosyl)glycinamide + H+ + 5,6,7,8-Tetrahydrofolate  (cytosol)
   Genes: purN [WP_004139053_1]

7. Phosphoribosylformylglycinamidine synthase (PRFGS), EC 6.3.5.3
   ATP + N2-Formyl-N1-(5-phospho-D-ribosyl)glycinamide + L-Glutamine + H2O => ADP + 2-(Formamido)-N1-(5-phospho-D-ribosyl)acetamidine + L-Glutamate + H+ + Phosphate  (cytosol)
   Genes: EL199_RS07230 [WP_004140133_1]

8. Phosphoribosylaminoimidazole synthase (PRAIS), EC 6.3.3.1
   ATP + 2-(Formamido)-N1-(5-phospho-D-ribosyl)acetamidine => ADP + 5-amino-1-(5-phospho-D-ribosyl)imidazole + 2 H+ + Phosphate  (cytosol)
   Genes: purM [WP_004139685_1]

9. Aspartate carbamoyltransferase (ASPCT), EC 2.1.3.2
   L-Aspartate + Carbamoyl phosphate => N-Carbamoyl-L-aspartate + H+ + Phosphate  (cytosol)
   Genes: pyrB [WP_004141910_1]

10. Dihydroorotase (DHORTS), EC 3.5.2.3
   (S)-Dihydroorotate + H2O <=> N-Carbamoyl-L-aspartate + H+  (cytosol)
   Genes: pyrB [WP_004141910_1] or pyrC [WP_004143058_1]

11. CTP synthase (glutamine) (CTPS2), EC 6.3.4.2
   ATP + L-Glutamine + H2O + UTP => ADP + CTP + L-Glutamate + 2 H+ + Phosphate  (cytosol)
   Genes: pyrG [WP_004139726_1]

12. Dihydoorotic acid dehydrogenase (quinone8) (DHORD2)
   (S)-Dihydroorotate + Ubiquinone-8 => Orotate + Ubiquinol-8  (cytosol)
   Genes: EL199_RS07510 [WP_040354606_1]

13. Orotate phosphoribosyltransferase (ORPT), EC 2.4.2.10
   Orotidine 5'-phosphate + Diphosphate <=> Orotate + 5-Phospho-alpha-D-ribose 1-diphosphate  (cytosol)
   Genes: pyrE [WP_040355987_1]

14. Glutamine phosphoribosyldiphosphate amidotransferase (GLUPRT), EC 2.4.2.14
   L-Glutamine + H2O + 5-Phospho-alpha-D-ribose 1-diphosphate => L-Glutamate + Diphosphate + 5-Phospho-beta-D-ribosylamine  (cytosol)
   Genes: purF [WP_004139162_1]

15. Phosphoribosylglycinamide synthase (PRAGSr), EC 6.3.4.13
   ATP + Glycine + 5-Phospho-beta-D-ribosylamine <=> ADP + N1-(5-Phospho-D-ribosyl)glycinamide + H+ + Phosphate  (cytosol)
   Genes: purD [WP_004139050_1]

16. Dihydroorotic acid (menaquinone-8) (DHORD5)
   (S)-Dihydroorotate + Menaquinone 8 => Menaquinol 8 + Orotate  (cytosol)
   Genes: EL199_RS07510 [WP_040354606_1]

17. Dihydoorotic acid dehydrogenase  irreversible (DHORDi), EC 1.3.99.11
   (S)-Dihydroorotate + O2 => Hydrogen peroxide + Orotate  (cytosol)
   Genes: EL199_RS07510 [WP_040354606_1]

18. IMP dehydrogenase (IMPD), EC 1.1.1.205
   H2O + IMP + NAD+ => H+ + NADH + Xanthosine 5'-phosphate  (cytosol)
   Genes: guaB [WP_004142309_1]

19. GMP synthase (GMPS), EC 6.3.5.2
   ATP + Ammonium + Xanthosine 5'-phosphate => AMP + GMP + 2 H+ + Diphosphate  (cytosol)
   Genes: EL199_RS10135 [WP_004141715_1]

20. GMP synthase (GMPS2), EC 6.3.5.2
   ATP + L-Glutamine + H2O + Xanthosine 5'-phosphate => AMP + L-Glutamate + GMP + 2 H+ + Diphosphate  (cytosol)
   Genes: EL199_RS10135 [WP_004141715_1] or guaA [WP_004142302_1] or EL199_RS11660 [WP_004143146_1]

21. Orotidine-5'-phosphate decarboxylase (OMPDC), EC 4.1.1.23
   H+ + Orotidine 5'-phosphate => CO2 + UMP  (cytosol)
   Genes: pyrF [WP_004139809_1]

22. Phosphoribosylaminoimidazolesuccinocarboxamide synthase (PRASCSi), EC 6.3.2.6
   5-amino-1-(5-phospho-D-ribosyl)imidazole-4-carboxylate + L-Aspartate + ATP => (S)-2-[5-Amino-1-(5-phospho-D-ribosyl)imidazole-4-carboxamido]succinate + ADP + H+ + Phosphate  (cytosol)
   Genes: purC [WP_004139682_1]

Genes: purB, EL199_RS07770, purH, pyrB, pyrG, EL199_RS07510, pyrC, purN, purF, EL199_RS10135, guaA, EL199_RS11660, guaB, pyrF, pyrE, purD, purM, purC, EL199_RS07230